One subsystem of SRR22360828_bin.6 (ParkinsonLab/Chicken_microbiome), a genome-scale metabolic model of an organism or community that the file does not name: 3 reactions and 3 genes.

reaction | equation | compartment | EC | gene rule | PMID
L-Glutamine amidohydrolase | H2O + L-Glutamine -> NH3 + L-Glutamate | cytosol | 6.3.5.4 | k141_32677_1672_218 | -
L-Citrulline:L-aspartate ligase (AMP-forming) | ATP + L-Aspartate + Citrulline -> PPi + 2 H+ + AMP + L-Argininosuccinate | cytosol | 6.3.4.5 | k141_81133_1091_2275 | -
2-(Nomega-L-arginino)succinate arginine-lyase (fumarate-forming) | L-Argininosuccinate <-> L-Arginine + Fumarate | cytosol | 4.3.2.1 | k141_81133_2329_3468 | -

Genes: k141_32677_1672_218, k141_81133_2329_3468, k141_81133_1091_2275

Subsystem: L-arginine biosynthesis IV (archaebacteria)